# Cardiolipin Biosynthesis CL(i-14:0/a-17:0/18:2(9Z,11Z)/i-13:0) (SMP0061481, PW062433)

Organism: Homo sapiens
Category: Metabolite Pathway / Disease

## Steps
1. NADH + Dihydroxyacetone phosphate + Hydrogen Ion => NAD + Glycerol 3-phosphate; enzyme: Glycerol-3-phosphate dehydrogenase [NAD(+)], cytoplasmic (GPD1)
2. Isotetradecanoyl-CoA + Glycerol 3-phosphate => Coenzyme A + LPA(i-14:0/0:0); enzyme: Glycerol-3-phosphate acyltransferase 1, mitochondrial (GPAM)
3. LPA(i-14:0/0:0) + Anteisoheptadecanoyl-CoA => Coenzyme A + PA(i-14:0/a-17:0); enzyme: 1-acyl-sn-glycerol-3-phosphate acyltransferase epsilon (AGPAT5)
4. PA(i-14:0/a-17:0) + Cytidine triphosphate => CDP-DG(i-14:0/a-17:0) + Pyrophosphate; enzyme: Phosphatidate cytidylyltransferase 2 (CDS2); EC 2.7.7.41
5. CDP-DG(i-14:0/a-17:0) + Glycerol 3-phosphate => Cytidine monophosphate + PGP(i-14:0/a-17:0); enzyme: CDP-diacylglycerol--glycerol-3-phosphate 3-phosphatidyltransferase, mitochondrial (PGS1); EC 2.7.8.5
6. Water + PGP(i-14:0/a-17:0) => PG(i-14:0/a-17:0) + Phosphate; enzyme: Phosphatidylglycerophosphatase and protein-tyrosine phosphatase 1 (PTPMT1)
7. PG(i-14:0/a-17:0) + CDP-DG(18:2(9Z,11Z)/i-13:0) => Cytidine monophosphate + CL(i-14:0/a-17:0/18:2(9Z,11Z)/i-13:0); enzyme: Cardiolipin synthase (CRLS1)

## Linked pathways
Glycolysis via Dihydroxyacetone phosphate

## Proteins
Phosphatidate cytidylyltransferase 2 (CDS2, O95674); Cardiolipin synthase (CRLS1, Q9UJA2); CDP-diacylglycerol--glycerol-3-phosphate 3-phosphatidyltransferase, mitochondrial (PGS1, Q32NB8); Glycerol-3-phosphate acyltransferase 1, mitochondrial (GPAM, Q9HCL2); Glycerol-3-phosphate dehydrogenase [NAD(+)], cytoplasmic (GPD1, P21695); Phosphatidylglycerophosphatase and protein-tyrosine phosphatase 1 (PTPMT1, Q8WUK0); 1-acyl-sn-glycerol-3-phosphate acyltransferase epsilon (AGPAT5, Q9NUQ2)

## Metabolites
Anteisoheptadecanoyl-CoA; CDP-DG(18:2(9Z,11Z)/i-13:0); CDP-DG(i-14:0/a-17:0); CL(i-14:0/a-17:0/18:2(9Z,11Z)/i-13:0); Coenzyme A; Cytidine monophosphate; Cytidine triphosphate; Dihydroxyacetone phosphate; Glycerol 3-phosphate; Hydrogen Ion; Isotetradecanoyl-CoA; LPA(i-14:0/0:0); NAD; NADH; PA(i-14:0/a-17:0); PG(i-14:0/a-17:0); PGP(i-14:0/a-17:0); Phosphate; Pyrophosphate; Water

## Description
Cardiolipin (CL) is an important component of the inner mitochondrial membrane where it constitutes about 20% of the total lipid composition. It is essential for the optimal function of numerous enzymes that are involved in mitochondrial energy metabolism. (Wikipedia) Cardiolipin biosynthesis occurs mainly in the mitochondria, but there also exists an alternative synthesis route for CDP-diacylglycerol that takes place in the endoplasmic reticulum. This second route may supplement this pathway. All membrane-localized enzymes are coloured dark green in the image. First, dihydroxyacetone phosphate (or glycerone phosphate) from glycolysis is used by the cytosolic enzyme glycerol-3-phosphate dehydrogenase [NAD(+)] to synthesize sn-glycerol 3-phosphate. Second, the mitochondrial outer membrane enzyme glycerol-3-phosphate acyltransferase esterifies an acyl-group to the sn-1 position of sn-glycerol 3-phosphate to form 1-acyl-sn-glycerol 3-phosphate (lysophosphatidic acid or LPA). Third, the enzyme 1-acyl-sn-glycerol-3-phosphate acyltransferase converts LPA into phosphatidic acid (PA or 1,2-diacyl-sn-glycerol 3-phosphate) by esterifying an acyl-group to the sn-2 position of the glycerol backbone. PA is then transferred to the inner mitochondrial membrane to continue cardiolipin synthesis. Fourth, magnesium-dependent phosphatidate cytidylyltransferase catalyzes the conversion of PA into CDP-diacylglycerol. Fifth, CDP-diacylglycerol--glycerol-3-phosphate 3-phosphatidyltransferase synthesizes phosphatidylglycerophosphate (PGP). Sixth, phosphatidylglycerophosphatase and protein-tyrosine phosphatase dephosphorylates PGP to form phosphatidylglycerol (PG). Last, cardiolipin synthase catalyzes the synthesis of cardiolipin by transferring a phosphatidyl group from a second CDP-diacylglycerol to PG. It requires a divalent metal cation cofactor. Newly synthesized cardiolipins undergo remodeling, a process carried out by the enzyme tafazzin. A mutated tafazzin gene disrupts this post-synthetic remodeling and causes Barth syndrome (BTHS), an X-linked human disease (PMID: 16973164). BTHS patients seem to lack acyl specificity and consequently, many potential cardiolipin species can exist (PMID: 16226238).

## References
PMID 16678169, PMID 21173190, PMID 22409430, PMID 18238778, PMID 16460752, PMID 24549054, PMID 7772607, PMID 14702039, PMID 17974005